One subsystem of NT5045 (franciscozorrilla/melanie_screen_GEMs), a genome-scale metabolic model of an organism or community that the file does not name: 11 reactions and 12 genes.
The model file names no subsystems; reactions are grouped by the subsystem or pathway that their identifiers have in BiGG, VMH, KEGG or MetaCyc, so a group may be only a fragment of its pathway.

1. Allantoate amidinohydrolase  reversible, EC 3.5.3.4
   Allantoate + H2O <=> (-)-Ureidoglycolate + Urea  (cytosol)
   Genes: NZ_NNSR01000074_1_39

2. Phosphoribosylpyrophosphate synthetase, EC 2.7.6.1
   ATP + Alpha-D-Ribose 5-phosphate <=> AMP + H+ + 5-Phospho-alpha-D-ribose 1-diphosphate  (cytosol)
   Genes: NZ_NNSR01000073_1_140

3. ATP phosphoribosyltransferase, EC 2.4.2.17
   ATP + 5-Phospho-alpha-D-ribose 1-diphosphate => Diphosphate + 1-(5-Phosphoribosyl)-ATP  (cytosol)
   Genes: NZ_NNSR01000026_1_48

4. Phosphoribosyl-ATP pyrophosphatase, EC 3.6.1.31
   H2O + 1-(5-Phosphoribosyl)-ATP => H+ + Diphosphate + 1-(5-Phosphoribosyl)-AMP  (cytosol)
   Genes: NZ_NNSR01000026_1_54

5. Phosphoribosyl-AMP cyclohydrolase, EC 3.5.4.19
   H2O + 1-(5-Phosphoribosyl)-AMP => 1-(5-Phosphoribosyl)-5-[(5-phosphoribosylamino)methylideneamino]imidazole-4-carboxamide  (cytosol)
   Genes: NZ_NNSR01000026_1_53

6. 1-(5-phosphoribosyl)-5-[(5-phosphoribosylamino)methylideneamino)imidazole-4-carboxamide isomerase, EC 5.3.1.16
   1-(5-Phosphoribosyl)-5-[(5-phosphoribosylamino)methylideneamino]imidazole-4-carboxamide <=> 5-[(5-phospho-1-deoxyribulos-1-ylamino)methylideneamino]-1-(5-phosphoribosyl)imidazole-4-carboxamide  (cytosol)
   Genes: NZ_NNSR01000026_1_52

7. Imidazole-glycerol-3-phosphate synthase, EC 4.1.3.-
   L-Glutamine + 5-[(5-phospho-1-deoxyribulos-1-ylamino)methylideneamino]-1-(5-phosphoribosyl)imidazole-4-carboxamide => 5-Amino-1-(5-Phospho-D-ribosyl)imidazole-4-carboxamide + D-erythro-1-(Imidazol-4-yl)glycerol 3-phosphate + L-Glutamate + H+  (cytosol)
   Genes: NZ_NNSR01000063_1_51 or NZ_NNSR01000063_1_52 or (NZ_NNSR01000063_1_51 and NZ_NNSR01000063_1_52)

8. Imidazoleglycerol-phosphate dehydratase, EC 4.2.1.19
   D-erythro-1-(Imidazol-4-yl)glycerol 3-phosphate => H2O + 3-(Imidazol-4-yl)-2-oxopropyl phosphate  (cytosol)
   Genes: NZ_NNSR01000026_1_51

9. Histidinol-phosphate transaminase, EC 2.6.1.9
   L-Glutamate + 3-(Imidazol-4-yl)-2-oxopropyl phosphate => 2-Oxoglutarate + L-Histidinol phosphate  (cytosol)
   Genes: NZ_NNSR01000026_1_50

10. Histidinol-phosphatase, EC 3.1.3.15
   H2O + L-Histidinol phosphate => L-Histidinol + Phosphate  (cytosol)
   Genes: NZ_NNSR01000026_1_51 or NZ_NNSR01000063_1_86

11. Histidinol dehydrogenase, EC 1.1.1.23
   H2O + L-Histidinol + 2 NAD+ => 3 H+ + L-Histidine + 2 NADH  (cytosol)
   Genes: NZ_NNSR01000026_1_49

Subsystem: Histidine metabolism